Pathway: Biosynthesis of secondary metabolites - Caloranaerobacter azorensis (part 1 of 2)
KEGG pathway cazo01110
Organism: Caloranaerobacter azorensis (Prokaryotes > Bacteria > other Bacillota > Caloranaerobacter)
Genes are placed on KEGG's reference pathway by orthology. The organism may not use every step.
Class: Pathway map

dTDP-L-Rha biosynthesis, Glc-1P => dTDP-L-Rha (module M00793, complete in this genome):
1. D-Glucose 1-phosphate <=> dTDP-glucose. dTTP + D-Glucose 1-phosphate <=> Diphosphate + dTDP-glucose (R02328, EC 2.7.7.24). Catalysed by glucose-1-phosphate thymidylyltransferase: rfbA (G3A45_10005).
2. dTDP-glucose <=> dTDP-4-oxo-6-deoxy-D-glucose. dTDP-glucose <=> dTDP-4-oxo-6-deoxy-D-glucose + H2O (R06513, EC 4.2.1.46). Catalysed by dTDP-glucose 4,6-dehydratase: rfbB (G3A45_09995).
3. dTDP-4-oxo-6-deoxy-D-glucose <=> dTDP-4-dehydro-beta-L-rhamnose (R06514, EC 5.1.3.13). Catalysed by dTDP-4-dehydrorhamnose 3,5-epimerase: rfbC (G3A45_10000).
4. dTDP-4-dehydro-beta-L-rhamnose <=> dTDP-L-rhamnose. dTDP-L-rhamnose + NADP+ <=> dTDP-4-dehydro-beta-L-rhamnose + NADPH + H+ (R02777, EC 1.1.1.133). Catalysed by dTDP-4-dehydrorhamnose reductase: rfbD (G3A45_09990), G3A45_10010, G3A45_10210.

Cysteine biosynthesis, serine => cysteine (module M00021, complete in this genome):
1. L-Serine <=> O-Acetyl-L-serine. L-Serine + Acetyl-CoA <=> O-Acetyl-L-serine + CoA (R00586, EC 2.3.1.30). Catalysed by serine O-acetyltransferase: cysE (G3A45_07610).
2. O-Acetyl-L-serine + Hydrogen sulfide <=> L-Cysteine. O-Acetyl-L-serine + Hydrogen sulfide <=> L-Cysteine + Acetate (R00897, EC 2.5.1.47). Catalysed by cysteine synthase: cysK (G3A45_04105), G3A45_11485.

C5 isoprenoid biosynthesis, non-mevalonate pathway (module M00096, partly present):
1. D-Glyceraldehyde 3-phosphate + Pyruvate <=> 1-Deoxy-D-xylulose 5-phosphate. Pyruvate + D-Glyceraldehyde 3-phosphate <=> 1-Deoxy-D-xylulose 5-phosphate + CO2 (R05636, EC 2.2.1.7). Catalysed by 1-deoxy-D-xylulose-5-phosphate synthase: dxs (G3A45_01030).
2. 1-Deoxy-D-xylulose 5-phosphate <=> 2-C-Methyl-D-erythritol 4-phosphate. 2-C-Methyl-D-erythritol 4-phosphate + NADP+ <=> 1-Deoxy-D-xylulose 5-phosphate + NADPH + H+ (R05688, EC 1.1.1.267). Catalysed by 1-deoxy-D-xylulose-5-phosphate reductoisomerase: G3A45_01840.
3. 2-C-Methyl-D-erythritol 4-phosphate <=> 4-(Cytidine 5'-diphospho)-2-C-methyl-D-erythritol. 2-C-Methyl-D-erythritol 4-phosphate + CTP <=> 4-(Cytidine 5'-diphospho)-2-C-methyl-D-erythritol + Diphosphate (R05633, EC 2.7.7.60). Catalysed by 2-C-methyl-D-erythritol 4-phosphate cytidylyltransferase: ispD (G3A45_07645).
4. 4-(Cytidine 5'-diphospho)-2-C-methyl-D-erythritol <=> 2-Phospho-4-(cytidine 5'-diphospho)-2-C-methyl-D-erythritol. 4-(Cytidine 5'-diphospho)-2-C-methyl-D-erythritol + ATP <=> 2-Phospho-4-(cytidine 5'-diphospho)-2-C-methyl-D-erythritol + ADP (R05634, EC 2.7.1.148). Catalysed by 4-diphosphocytidyl-2-C-methyl-D-erythritol kinase: G3A45_10885.
5. 2-Phospho-4-(cytidine 5'-diphospho)-2-C-methyl-D-erythritol <=> 2-C-Methyl-D-erythritol 2,4-cyclodiphosphate. 2-Phospho-4-(cytidine 5'-diphospho)-2-C-methyl-D-erythritol <=> 2-C-Methyl-D-erythritol 2,4-cyclodiphosphate + CMP (R05637, EC 4.6.1.12). Catalysed by 2-C-methyl-D-erythritol 2,4-cyclodiphosphate synthase: G3A45_07640.
6. 2-C-Methyl-D-erythritol 2,4-cyclodiphosphate <=> 1-Hydroxy-2-methyl-2-butenyl 4-diphosphate. 2-C-Methyl-D-erythritol 2,4-cyclodiphosphate + 2 Reduced ferredoxin <=> 1-Hydroxy-2-methyl-2-butenyl 4-diphosphate + H2O + 2 Oxidized ferredoxin (R08689, EC 1.17.7.1). Catalysed by (E)-4-hydroxy-3-methylbut-2-enyl-diphosphate synthase: ispG (G3A45_01830). Alternatively: 1-Hydroxy-2-methyl-2-butenyl 4-diphosphate + H2O + Oxidized flavodoxin <=> 2-C-Methyl-D-erythritol 2,4-cyclodiphosphate + Reduced flavodoxin (R10859, EC 1.17.7.3). Catalysed by (E)-4-hydroxy-3-methylbut-2-enyl-diphosphate synthase: ispG.
7. 1-Hydroxy-2-methyl-2-butenyl 4-diphosphate <=> Isopentenyl diphosphate. 1-Hydroxy-2-methyl-2-butenyl 4-diphosphate + 2 Reduced ferredoxin + 2 H+ <=> Isopentenyl diphosphate + 2 Oxidized ferredoxin + H2O (R05884, EC 1.17.7.4). Catalysed by 4-hydroxy-3-methylbut-2-en-1-yl diphosphate reductase: ispH (G3A45_01255).
8. Isopentenyl diphosphate <=> Dimethylallyl diphosphate. Reaction R01123. No gene is listed for this step.

Siroheme biosynthesis, glutamyl-tRNA => siroheme (module M00846, partly present):
1. L-Glutamyl-tRNA(Glu) <=> (S)-4-Amino-5-oxopentanoate. L-Glutamyl-tRNA(Glu) + NADPH + H+ <=> (S)-4-Amino-5-oxopentanoate + tRNA(Glu) + NADP+ (R04109, EC 1.2.1.70). Catalysed by glutamyl-tRNA reductase: G3A45_03380.
2. (S)-4-Amino-5-oxopentanoate <=> 5-Aminolevulinate. 5-Aminolevulinate <=> (S)-4-Amino-5-oxopentanoate (R02272, EC 5.4.3.8). Catalysed by glutamate-1-semialdehyde 2,1-aminomutase: hemL (G3A45_03345).
3. 5-Aminolevulinate <=> Porphobilinogen. 2 5-Aminolevulinate <=> Porphobilinogen + 2 H2O (R00036, EC 4.2.1.24). Catalysed by porphobilinogen synthase: hemB (G3A45_03350).
4. Porphobilinogen <=> Hydroxymethylbilane. 4 Porphobilinogen + H2O <=> Hydroxymethylbilane + 4 Ammonia (R00084, EC 2.5.1.61). Catalysed by hydroxymethylbilane synthase: hemC (G3A45_03360).
5. Hydroxymethylbilane <=> Uroporphyrinogen III. Hydroxymethylbilane <=> Uroporphyrinogen III + H2O (R03165, EC 4.2.1.75). Catalysed by uroporphyrinogen III methyltransferase / synthase: cobA (G3A45_03355).
6. Uroporphyrinogen III <=> Precorrin 2. 2 S-Adenosyl-L-methionine + Uroporphyrinogen III <=> 2 S-Adenosyl-L-homocysteine + Precorrin 2 (R03194, EC 2.1.1.107). Catalysed by uroporphyrinogen III methyltransferase / synthase: cobA.
7. Precorrin 2 <=> Sirohydrochlorin. Precorrin 2 + NAD+ <=> Sirohydrochlorin + NADH + H+ (R03947, EC 1.3.1.76). Catalysed by precorrin-2 dehydrogenase: G3A45_03365.
8. Sirohydrochlorin <=> Siroheme. Reaction R02864. No gene is listed for this step.

Lysine biosynthesis, DAP aminotransferase pathway, aspartate => lysine (module M00527, partly present):
1. L-Aspartate <=> 4-Phospho-L-aspartate. ATP + L-Aspartate <=> ADP + 4-Phospho-L-aspartate (R00480, EC 2.7.2.4). Catalysed by aspartate kinase: dapG (G3A45_01735).
2. 4-Phospho-L-aspartate <=> L-Aspartate 4-semialdehyde. L-Aspartate 4-semialdehyde + Orthophosphate + NADP+ <=> 4-Phospho-L-aspartate + NADPH + H+ (R02291, EC 1.2.1.11). Catalysed by aspartate-semialdehyde dehydrogenase: G3A45_05300.
3. L-Aspartate 4-semialdehyde <=> (2S,4S)-4-Hydroxy-2,3,4,5-tetrahydrodipicolinate. L-Aspartate 4-semialdehyde + Pyruvate <=> (2S,4S)-4-Hydroxy-2,3,4,5-tetrahydrodipicolinate + H2O (R10147, EC 4.3.3.7). Catalysed by 4-hydroxy-tetrahydrodipicolinate synthase: G3A45_05310.
4. (2S,4S)-4-Hydroxy-2,3,4,5-tetrahydrodipicolinate <=> 2,3,4,5-Tetrahydrodipicolinate. 2,3,4,5-Tetrahydrodipicolinate + NAD+ + H2O <=> (2S,4S)-4-Hydroxy-2,3,4,5-tetrahydrodipicolinate + NADH + H+ (R04198, EC 1.17.1.8). Catalysed by 4-hydroxy-tetrahydrodipicolinate reductase: G3A45_05315. Alternatively: 2,3,4,5-Tetrahydrodipicolinate + NADP+ + H2O <=> (2S,4S)-4-Hydroxy-2,3,4,5-tetrahydrodipicolinate + NADPH + H+ (R04199, EC 1.17.1.8). Catalysed by 4-hydroxy-tetrahydrodipicolinate reductase: G3A45_05315.
5. 2,3,4,5-Tetrahydrodipicolinate <=> LL-2,6-Diaminoheptanedioate. Reaction R07613. No gene is listed for this step.
6. LL-2,6-Diaminoheptanedioate <=> meso-2,6-Diaminoheptanedioate (R02735, EC 5.1.1.7). Catalysed by diaminopimelate epimerase: G3A45_02425.
7. meso-2,6-Diaminoheptanedioate <=> L-Lysine. Reaction R00451. No gene is listed for this step.

Shikimate pathway, phosphoenolpyruvate + erythrose-4P => chorismate (module M00022, partly present):
1. Phosphoenolpyruvate + D-Erythrose 4-phosphate <=> 2-Dehydro-3-deoxy-D-arabino-heptonate 7-phosphate. Phosphoenolpyruvate + D-Erythrose 4-phosphate + H2O <=> 2-Dehydro-3-deoxy-D-arabino-heptonate 7-phosphate + Orthophosphate (R01826, EC 2.5.1.54). Catalysed by 3-deoxy-7-phosphoheptulonate synthase / chorismate mutase: aroF (G3A45_04710).
2. 2-Dehydro-3-deoxy-D-arabino-heptonate 7-phosphate <=> 3-Dehydroquinate. 2-Dehydro-3-deoxy-D-arabino-heptonate 7-phosphate <=> 3-Dehydroquinate + Orthophosphate (R03083, EC 4.2.3.4). Catalysed by 3-dehydroquinate synthase: aroB (G3A45_05065), G3A45_05070.
3. 3-Dehydroquinate <=> 3-Dehydroshikimate. Reaction R03084. No gene is listed for this step.
4. 3-Dehydroshikimate <=> Shikimate. Shikimate + NADP+ <=> 3-Dehydroshikimate + NADPH + H+ (R02413, EC 1.1.1.25). Catalysed by shikimate dehydrogenase: aroE (G3A45_03620).
5. Shikimate <=> Shikimate 3-phosphate. ATP + Shikimate <=> ADP + Shikimate 3-phosphate (R02412, EC 2.7.1.71). Catalysed by shikimate kinase: G3A45_00910.
6. Shikimate 3-phosphate <=> 5-O-(1-Carboxyvinyl)-3-phosphoshikimate. Phosphoenolpyruvate + Shikimate 3-phosphate <=> Orthophosphate + 5-O-(1-Carboxyvinyl)-3-phosphoshikimate (R03460, EC 2.5.1.19). Catalysed by 3-phosphoshikimate 1-carboxyvinyltransferase: aroA (G3A45_05060).
7. 5-O-(1-Carboxyvinyl)-3-phosphoshikimate <=> Chorismate. Reaction R01714. No gene is listed for this step.

Pantothenate biosynthesis, valine/L-aspartate => pantothenate (module M00119, partly present):
1. L-Valine <=> 3-Methyl-2-oxobutanoic acid. L-Valine + 2-Oxoglutarate <=> 3-Methyl-2-oxobutanoic acid + L-Glutamate (R01214, EC 2.6.1.42). Catalysed by branched-chain amino acid aminotransferase: G3A45_08595.
2. 3-Methyl-2-oxobutanoic acid <=> 2-Dehydropantoate. 5,10-Methylenetetrahydrofolate + 3-Methyl-2-oxobutanoic acid + H2O <=> Tetrahydrofolate + 2-Dehydropantoate (R01226, EC 2.1.2.11). Catalysed by 3-methyl-2-oxobutanoate hydroxymethyltransferase: panB (G3A45_12325).
3. 2-Dehydropantoate <=> (R)-Pantoate. Reaction R02472. No gene is listed for this step.
4. New starting compound: L-Aspartate <=> beta-Alanine. L-Aspartate <=> beta-Alanine + CO2 (R00489, EC 4.1.1.11). Catalysed by aspartate 1-decarboxylase: G3A45_12335.
5. (R)-Pantoate + beta-Alanine <=> Pantothenate. ATP + (R)-Pantoate + beta-Alanine <=> AMP + Diphosphate + Pantothenate (R02473, EC 6.3.2.1). Catalysed by pantoate--beta-alanine ligase: G3A45_12330.

C10-C20 isoprenoid biosynthesis, bacteria (module M00364, partly present):
1. Dimethylallyl diphosphate + Isopentenyl diphosphate <=> Geranyl diphosphate. Dimethylallyl diphosphate + Isopentenyl diphosphate <=> Diphosphate + Geranyl diphosphate (R01658, EC 2.5.1.1). Catalysed by geranylgeranyl diphosphate synthase, type II: G3A45_01025.
2. Geranyl diphosphate + Isopentenyl diphosphate <=> trans,trans-Farnesyl diphosphate. Geranyl diphosphate + Isopentenyl diphosphate <=> Diphosphate + trans,trans-Farnesyl diphosphate (R02003, EC 2.5.1.10). Catalysed by geranylgeranyl diphosphate synthase, type II: G3A45_01025.
3. trans,trans-Farnesyl diphosphate + Isopentenyl diphosphate <=> Geranylgeranyl diphosphate. trans,trans-Farnesyl diphosphate + Isopentenyl diphosphate <=> Diphosphate + Geranylgeranyl diphosphate (R02061, EC 2.5.1.29). Catalysed by geranylgeranyl diphosphate synthase, type II: G3A45_01025.

Further reactions:
* Acetyl-CoA <=> Acetoacetyl-CoA. 2 Acetyl-CoA <=> CoA + Acetoacetyl-CoA (R00238, EC 2.3.1.9). Catalysed by acetyl-CoA C-acetyltransferase: G3A45_12600.
* (S)-3-Methyl-2-oxopentanoic acid <=> L-Isoleucine. L-Isoleucine + 2-Oxoglutarate <=> (S)-3-Methyl-2-oxopentanoic acid + L-Glutamate (R02199, EC 2.6.1.42). Catalysed by branched-chain amino acid aminotransferase: G3A45_08595.
* 3-(Imidazol-4-yl)-2-oxopropyl phosphate <=> L-Histidinol phosphate. L-Histidinol phosphate + 2-Oxoglutarate <=> 3-(Imidazol-4-yl)-2-oxopropyl phosphate + L-Glutamate (R03243, EC 2.6.1.9). Catalysed by histidinol-phosphate aminotransferase: G3A45_07710.
* L-Histidinol phosphate <=> L-Histidinol. L-Histidinol phosphate + H2O <=> L-Histidinol + Orthophosphate (R03013, EC 3.1.3.15). Catalysed by histidinol-phosphatase (PHP family): G3A45_03100, G3A45_06925.
* Protoporphyrinogen IX <=> Protoporphyrin. Protoporphyrinogen IX + 3 Quinone <=> Protoporphyrin + 3 Hydroquinone (R09489, EC 1.3.5.3). Catalysed by menaquinone-dependent protoporphyrinogen oxidase: G3A45_08170.
* Glyoxylate + L-Glutamate <=> 2-Oxoglutarate + Glycine. Glycine + 2-Oxoglutarate <=> Glyoxylate + L-Glutamate (R00372, EC 2.6.1.-). Catalysed by 2-aminoadipate transaminase: G3A45_11790.
* Glycine <=> L-Serine. 5,10-Methylenetetrahydrofolate + Glycine + H2O <=> Tetrahydrofolate + L-Serine (R00945, EC 2.1.2.1). Catalysed by glycine hydroxymethyltransferase: G3A45_03855.
* Glycine <=> Ammonia. Glycine + Tetrahydrofolate + NAD+ <=> 5,10-Methylenetetrahydrofolate + Ammonia + CO2 + NADH + H+ (R01221, EC 1.4.1.27). Catalysed by dihydrolipoyl dehydrogenase: lpdA (G3A45_09850).
* GTP <=> 2,5-Diamino-6-(5-phospho-D-ribosylamino)pyrimidin-4(3H)-one. GTP + 4 H2O <=> Formate + 2,5-Diamino-6-(5-phospho-D-ribosylamino)pyrimidin-4(3H)-one + 2 Orthophosphate (R00425, EC 3.5.4.25). Catalysed by 3,4-dihydroxy 2-butanone 4-phosphate synthase / GTP cyclohydrolase II: G3A45_10865.
* 2,5-Diamino-6-(5-phospho-D-ribosylamino)pyrimidin-4(3H)-one <=> 5-Amino-6-(5'-phosphoribosylamino)uracil. 2,5-Diamino-6-(5-phospho-D-ribosylamino)pyrimidin-4(3H)-one + H2O <=> 5-Amino-6-(5'-phosphoribosylamino)uracil + Ammonia (R03459, EC 3.5.4.26). Catalysed by diaminohydroxyphosphoribosylaminopyrimidine deaminase / 5-amino-6-(5-phosphoribosylamino)uracil reductase: ribD (G3A45_10855).
* 5-Amino-6-(5'-phosphoribosylamino)uracil <=> 5-Amino-6-(5'-phospho-D-ribitylamino)uracil. 5-Amino-6-(5'-phospho-D-ribitylamino)uracil + NADP+ <=> 5-Amino-6-(5'-phosphoribosylamino)uracil + NADPH + H+ (R03458, EC 1.1.1.193). Catalysed by diaminohydroxyphosphoribosylaminopyrimidine deaminase / 5-amino-6-(5-phosphoribosylamino)uracil reductase: ribD.
* D-Ribulose 5-phosphate <=> L-3,4-Dihydroxybutan-2-one 4-phosphate. D-Ribulose 5-phosphate <=> L-3,4-Dihydroxybutan-2-one 4-phosphate + Formate (R07281, EC 4.1.99.12). Catalysed by 3,4-dihydroxy 2-butanone 4-phosphate synthase / GTP cyclohydrolase II: G3A45_10865.
* 5-Amino-6-(1-D-ribitylamino)uracil + L-3,4-Dihydroxybutan-2-one 4-phosphate <=> 6,7-Dimethyl-8-(D-ribityl)lumazine. 5-Amino-6-(1-D-ribitylamino)uracil + L-3,4-Dihydroxybutan-2-one 4-phosphate <=> 6,7-Dimethyl-8-(D-ribityl)lumazine + 2 H2O + Orthophosphate (R04457, EC 2.5.1.78). Catalysed by 6,7-dimethyl-8-ribityllumazine synthase: G3A45_10870.
* Riboflavin <=> FMN. ATP + Riboflavin <=> ADP + FMN (R00549, EC 2.7.1.26). Catalysed by riboflavin kinase / FMN adenylyltransferase: G3A45_01770.
* FMN <=> FAD. ATP + FMN <=> Diphosphate + FAD (R00161, EC 2.7.7.2). Catalysed by riboflavin kinase / FMN adenylyltransferase: G3A45_01770.
* D-Fructose 6-phosphate <=> D-Mannose 6-phosphate. D-Mannose 6-phosphate <=> D-Fructose 6-phosphate (R00772, EC 5.3.1.8). Catalysed by mannose-6-phosphate isomerase: G3A45_10235.
* Anthraniloyl-CoA <=> 2-Methylquinolin-4-ol. Anthraniloyl-CoA + 2 Malonyl-CoA <=> 2-Methylquinolin-4-ol + 3 CO2 + 3 CoA (R12049, EC 2.3.1.-). Catalysed by acyl carrier protein: acpP (G3A45_02215).
* L-Methionine <=> S-Adenosyl-L-methionine. Orthophosphate + Diphosphate + S-Adenosyl-L-methionine <=> ATP + L-Methionine + H2O (R00177, EC 2.5.1.6). Catalysed by S-adenosylmethionine synthetase: G3A45_09675.
* Ammonia <=> L-Glutamine. ATP + L-Glutamate + Ammonia <=> ADP + Orthophosphate + L-Glutamine (R00253, EC 6.3.1.2). Catalysed by glutamine synthetase: glnA (G3A45_00190), glnA (G3A45_06390).
* Carbamoyl phosphate <=> L-Citrulline. Carbamoyl phosphate + L-Ornithine <=> Orthophosphate + L-Citrulline (R01398, EC 2.1.3.3). Catalysed by ornithine carbamoyltransferase: argF (G3A45_12230).
* Chorismate <=> Prephenate (R01715, EC 5.4.99.5). Catalysed by chorismate mutase: aroH (G3A45_01240); 3-deoxy-7-phosphoheptulonate synthase / chorismate mutase: aroF.
* Phenylpyruvate <=> L-Phenylalanine. L-Phenylalanine + 2-Oxoglutarate <=> Phenylpyruvate + L-Glutamate (R00694, EC 2.6.1.1, 2.6.1.9). Catalysed by aspartate aminotransferase: G3A45_01290, G3A45_01675, G3A45_09330; histidinol-phosphate aminotransferase: G3A45_07710.
* L-Ornithine <=> D-Ornithine (R00672, EC 5.1.1.12). Catalysed by ornithine racemase: G3A45_03815.
* trans,trans-Farnesyl diphosphate <=> di-trans,poly-cis-Undecaprenyl diphosphate. trans,trans-Farnesyl diphosphate + 8 Isopentenyl diphosphate <=> di-trans,poly-cis-Undecaprenyl diphosphate + 8 Diphosphate (R06447, EC 2.5.1.31). Catalysed by undecaprenyl diphosphate synthase: uppS (G3A45_00390), G3A45_01850.
* Acyl-carrier protein + Malonyl-CoA <=> Malonyl-[acyl-carrier protein]. Malonyl-CoA + Acyl-carrier protein <=> CoA + Malonyl-[acyl-carrier protein] (R01626, EC 2.3.1.39). Catalysed by [acyl-carrier-protein] S-malonyltransferase: fabD (G3A45_02225).
* Acetyl-CoA <=> Malonyl-CoA. ATP + Acetyl-CoA + HCO3- <=> ADP + Orthophosphate + Malonyl-CoA (R00742, EC 6.4.1.2). Catalysed by acetyl-CoA carboxylase, biotin carboxylase subunit: G3A45_12575; acetyl-CoA carboxylase carboxyl transferase subunit alpha: G3A45_12585; acetyl-CoA carboxylase carboxyl transferase subunit beta: G3A45_12580; acetyl-CoA carboxylase biotin carboxyl carrier protein: accB (G3A45_12570).
* Acetaldehyde <=> Acetate. Acetaldehyde + NAD+ + H2O <=> Acetate + NADH + H+ (R00710, EC 1.2.1.3). Catalysed by aldehyde dehydrogenase (NAD+): G3A45_08030.
* Malonyl-CoA <=> Dodecanoyl-[acyl-carrier protein]. Malonyl-CoA + Acetyl-CoA <=> Dodecanoyl-[acyl-carrier protein] (R11671). Catalysed by 3-oxoacyl-[acyl-carrier protein] reductase: fabG (G3A45_02220); [acyl-carrier-protein] S-malonyltransferase: fabD.
* L-Aspartate <=> Oxaloacetate. L-Aspartate + 2-Oxoglutarate <=> Oxaloacetate + L-Glutamate (R00355, EC 2.6.1.1). Catalysed by aspartate aminotransferase: G3A45_01290, G3A45_01675, G3A45_09330.
* Oxaloacetate <=> Phosphoenolpyruvate. ATP + Oxaloacetate <=> ADP + Phosphoenolpyruvate + CO2 (R00341, EC 4.1.1.49). Catalysed by phosphoenolpyruvate carboxykinase (ATP): G3A45_12315.
* Pyruvate <=> Phosphoenolpyruvate. ATP + Pyruvate + H2O <=> AMP + Phosphoenolpyruvate + Orthophosphate (R00199, EC 2.7.9.2). Catalysed by pyruvate, water dikinase: ppsA (G3A45_05530).
* Pyruvate <=> Phosphoenolpyruvate. ATP + Pyruvate <=> ADP + Phosphoenolpyruvate (R00200, EC 2.7.1.40). Catalysed by pyruvate kinase: pyk (G3A45_05955).
* Pyruvate <=> Acetyl-CoA. Pyruvate + CoA + NAD+ <=> Acetyl-CoA + CO2 + NADH + H+ (R00209, EC 1.2.1.104). Catalysed by dihydrolipoyl dehydrogenase: lpdA.
